One subsystem of model_modified (SysBioChalmers/EnzymeConstrained_humanModels), a genome-scale metabolic model of Homo sapiens: 16 reactions and 22 genes.

reaction | equation | compartment | EC | gene rule | PMID
HMR_4130 | ATP + galactose => ADP + alpha-D-galactose-1-phosphate + H+ | cytosol | 2.7.1.6 | GALK1 or GALK2 | -
HMR_4131 | glucose-1-phosphate + UDP-galactose <=> alpha-D-galactose-1-phosphate + UDP-glucose | cytosol | 2.7.7.12 | GALT | -
HMR_8767 | alpha-D-galactose-1-phosphate + H+ + UTP => PPi + UDP-galactose | cytosol | 2.7.7.12 | GALT | -
HMR_4128 | UDP-galactose <=> UDP-glucose | cytosol | 5.1.3.2 | GALE | 191453, 845161
HMR_4132 | galactose-1-phosphate + UDP-glucose => glucose-1-phosphate + UDP-galactose | cytosol | 2.7.7.12 | GALT | 10993714
HMR_3944 | glucose-1-phosphate + H+ + UTP => PPi + UDP-glucose | cytosol | 2.7.7.9 | UGP2 | 223665, 4433565, 4436332, 6318818, 6320876, 8612650
HMR_4303 | H2O + sucrose => fructose + glucose | extracellular | 3.2.1.10, 3.2.1.20, 3.2.1.48 | GAA or GANC | 12055199
HMR_4414 | ATP + galactose => ADP + galactose-1-phosphate + H+ | cytosol | 2.7.1.6 | GALK1 or GALK2 or FAM227B | 8908517
HMR_4416 | galactosylglycerol + H2O => galactose + glycerol | extracellular | 3.2.1.22, 3.2.1.23 | GLA or GLB1 or RPL36A | 3569296
HMR_7674 | glucose + UDP-galactose => H+ + lactose + UDP | Golgi apparatus | 2.4.1.22 | B4GALT1 or B4GALT2 | -
Ketohexokinase | ATP + D-tagatose => ADP + D-tagatose-6-phosphate + H+ | cytosol | 2.7.1.3 | KHK | -
HMR_4774 | CDP + H+ + tagatose-1,6-bisphosphate <=> CTP + D-tagatose-6-phosphate | cytosol | 2.7.1.11 | PFKP or PFKL or PFKM | 131802, 1810251, 193556, 2987258, 6091737
HMR_4775 | D-tagatose-6-phosphate + ITP <=> H+ + IDP + tagatose-1,6-bisphosphate | cytosol | 2.7.1.11 | PFKP or PFKL or PFKM | 131802, 1810251
Fructose-Bisphosphate Aldolase | D-tagatose-6-phosphate <=> DHAP + glyceraldehyde | cytosol | 4.1.2.13 | ALDOC or ALDOA or LOC112694756 | -
HMR_8766 | galactose + H+ + NADPH <=> galactitol + NADP+ | cytosol | 1.1.1.21 | AKR1B1 or AKR1B10 | -
Ketohexokinase (D-Tagatose) | ATP + D-tagatose => ADP + H+ + D-Tagatose 1-Phosphate | cytosol | 2.7.1.3 | KHK | 2996495, 6284103, 6298387

Genes: UGP2, GALE, GALK1, GALK2, GALT, GAA, GANC, FAM227B, GLA, GLB1, RPL36A, PFKP, PFKL, PFKM, B4GALT1, B4GALT2, KHK, ALDOC, ALDOA, LOC112694756, AKR1B1, AKR1B10

Subsystem: Galactose metabolism